Pentose phosphate pathway in Salmonella enterica subsp enterica serovar Agona str 42 E 09
Subsystem of AGORA2 Salmonella enterica subsp enterica serovar Agona str 42 E 09, a genome-scale metabolic model of Salmonella enterica subsp enterica serovar Agona str 42 E 09, version 2.01. It holds 30 reactions and 54 genes.

1. 5-dehydro-D-gluconate reductase, EC 1.1.1.69
   5-Dehydro-D-gluconate + proton + Nicotinamide adenine dinucleotide phosphate - reduced ⇌ D-gluconate + Nicotinamide adenine dinucleotide phosphate  (cytosol)
   Genes: (SA42_RS16335 or SA42_RS18405) or (WP_000998688.1 or WP_000125688.1)

2. D-Glucono-1,5-lactone lactonohydrolase, EC 3.1.1.17
   Gluconolactone + Water ⇌ D-gluconate + proton  (cytosol)
   Genes: WP_000210991.1

3. Gluconate dehydratase, EC 4.2.1.39
   D-gluconate → 2-Dehydro-3-deoxy-D-gluconate + Water  (cytosol)
   Genes: SA42_RS16875 or WP_001273722.1

4. gluconokinase, EC 2.7.1.12
   ATP + D-gluconate → 6-Phospho-D-gluconate + ADP + proton  (cytosol)
   Genes: (SA42_RS16325 or WP_000108340.1 or SA42_RS09315) or (WP_000108340.1 or SA42_RS16325 or SA42_RS09315)

5. 6-phosphogluconate dehydratase, EC 4.2.1.12
   6-Phospho-D-gluconate → 2-Dehydro-3-deoxy-D-gluconate 6-phosphate + Water  (cytosol)
   Genes: 1265648.3.4052_2.peg

6. 2-dehydro-3-deoxy-phosphogluconate aldolase, EC 4.1.2.14
   2-Dehydro-3-deoxy-D-gluconate 6-phosphate → Glyceraldehyde 3-phosphate + Pyruvate  (cytosol)

7. Transaldolase, EC 2.2.1.2
   Glyceraldehyde 3-phosphate + Sedoheptulose 7-phosphate ⇌ D-Erythrose 4-phosphate + D-Fructose 6-phosphate  (cytosol)
   Genes: 1265648.3.3225_41.peg or 1265648.3.3920_41.peg

8. Sedoheptulose 1,7-bisphosphate D-glyceraldehyde-3-phosphate-lyase, EC 4.1.2.13
   Sedoheptulose 1,7-bisphosphate ⇌ Dihydroxyacetone phosphate + D-Erythrose 4-phosphate  (cytosol)
   Genes: SA42_RS07955 or SA42_RS15550

9. Transketolase, EC 2.2.1.1
   D-Erythrose 4-phosphate + D-xylulose 5-phosphate(2-) ⇌ D-Fructose 6-phosphate + Glyceraldehyde 3-phosphate  (cytosol)
   Genes: 1265648.3.1246_44.peg or 1265648.3.1247_43.peg or 1265648.3.3224_42.peg or 1265648.3.85_42.peg

10. D-xylulose-5-phosphate:thiamin diphosphate glycolaldehydetransferase
   proton + Thiamine diphosphate + D-xylulose 5-phosphate(2-) ⇌ alpha,beta-Dihydroxyethyl-ThDP + Glyceraldehyde 3-phosphate  (cytosol)
   Genes: WP_000006778.1

11. Transketolase, EC 2.2.1.1
   alpha-D-Ribose 5-phosphate + D-xylulose 5-phosphate(2-) ⇌ Glyceraldehyde 3-phosphate + Sedoheptulose 7-phosphate  (cytosol)
   Genes: 1265648.3.1246_44.peg or 1265648.3.1247_43.peg or 1265648.3.3224_42.peg or 1265648.3.85_42.peg

12. ATPSedoheptulose 7-phosphate 1-phosphotransferase, EC 2.7.1.11
   ATP + Sedoheptulose 7-phosphate → ADP + proton + Sedoheptulose 1,7-bisphosphate  (cytosol)
   Genes: SA42_RS14290

13. Phosphogluconate Dehydrogenase, EC 1.1.1.351, 1.1.1.44
   6-Phospho-D-gluconate + Nicotinamide adenine dinucleotide phosphate → Carbon dioxide + Nicotinamide adenine dinucleotide phosphate - reduced + D-ribulose 5-phosphate(2-)  (cytosol)
   Genes: 1265648.3.3030_18.peg

14. Ribulose 5-Phosphate 3-Epimerase, EC 5.1.3.1
   D-ribulose 5-phosphate(2-) ⇌ D-xylulose 5-phosphate(2-)  (cytosol)
   Genes: (SA42_RS14375 or WP_000816286.1 or SA42_RS27105) or (WP_001747576.1 or SA42_RS20910)

15. Ribose-5-Phosphate Isomerase, EC 5.3.1.6
   alpha-D-Ribose 5-phosphate ⇌ D-ribulose 5-phosphate(2-)  (cytosol)
   Genes: SA42_RS07930 or WP_000189741.1

16. Deoxyribokinase, EC 2.7.1.15
   ATP + 2-deoxy-D-ribose → 2-deoxy-D-ribose 5-phosphate(2-) + ADP + proton  (cytosol)
   Genes: SA42_RS23145 or WP_001520529.1 or WP_000844730.1 or WP_000350272.1 or SA42_RS26850

17. Deoxyribose-Phosphate Aldolase, EC 4.1.2.4
   2-deoxy-D-ribose 5-phosphate(2-) → Acetaldehyde + Glyceraldehyde 3-phosphate  (cytosol)

18. 2-Deoxy-D-Ribose 1-Phosphate 1, 5-Phosphomutase Ec:5.4.2.7
   2-Deoxy-D-ribose 1-phosphate ⇌ 2-deoxy-D-ribose 5-phosphate(2-)  (cytosol)
   Genes: (WP_000816454.1 or SA42_RS24910) or SA42_RS12335

19. glucose 6-phosphate dehydrogenase
   D-Glucose 6-phosphate + Nicotinamide adenine dinucleotide phosphate → 6-phospho-D-glucono-1,5-lactone + proton + Nicotinamide adenine dinucleotide phosphate - reduced  (cytosol)
   Genes: SA42_RS25675 or (WP_000240837.1 or WP_000301711.1)

20. 6-Phosphogluconolactonase, EC 3.1.1.31
   6-phospho-D-glucono-1,5-lactone + Water → 6-Phospho-D-gluconate + proton  (cytosol)
   Genes: 1265648.3.4601_32.peg

21. Glucose dehydrogenase (ubiquinone-8 as acceptor), periplasmatic
   D-glucose [periplasm] + Water [periplasm] + Ubiquinone-8 [cytosol] → D-gluconate [periplasm] + proton [periplasm] + Ubiquinol-8 [cytosol]

22. ATP:Sedoheptulose 1-Phosphotransferase, EC 2.7.1.3
   Sedoheptulose + ATP ⇌ Sedoheptulose 1-phosphate + ADP + proton  (cytosol)
   Genes: SA42_RS09745

23. L-idonate 5-dehydrogenase, EC 1.1.1.264
   5-Dehydro-D-gluconate + proton + Nicotinamide adenine dinucleotide - reduced ⇌ L-Idonate + Nicotinamide adenine dinucleotide  (cytosol)
   Genes: (WP_000453362.1 or SA42_RS18395 or SA42_RS16330 or WP_001131634.1) or (WP_000453362.1 or WP_001131634.1 or SA42_RS16330 or SA42_RS18395)

24. L-indonate 5-dehydrogenase (NADP), EC 1.1.1.264
   5-Dehydro-D-gluconate + proton + Nicotinamide adenine dinucleotide phosphate - reduced → L-Idonate + Nicotinamide adenine dinucleotide phosphate  (cytosol)
   Genes: (WP_001131634.1 or SA42_RS18395 or SA42_RS16330 or WP_000453362.1) or (WP_000453362.1 or SA42_RS16330 or SA42_RS18395 or WP_001131634.1)

25. Phosphopentomutase, EC 5.4.2.-, 5.4.2.2, 5.4.2.7
   alpha-D-Ribose 1-phosphate ⇌ alpha-D-Ribose 5-phosphate  (cytosol)
   Genes: (SA42_RS24910 or WP_000816454.1) or SA42_RS12335

26. Phosphoribosylpyrophosphate Synthetase, EC 2.7.6.1
   ATP + alpha-D-Ribose 5-phosphate ⇌ AMP + proton + 5-Phospho-alpha-D-ribose 1-diphosphate  (cytosol)
   Genes: (SA42_RS22615 or WP_001518537.1) or WP_000226841.1

27. Ribokinase, EC 2.7.1.15
   ATP + D-ribose → ADP + proton + alpha-D-Ribose 5-phosphate  (cytosol)
   Genes: SA42_RS23145 or WP_001520529.1 or WP_000350272.1 or SA42_RS26850 or WP_000844730.1

28. D-Ribulokinase, EC 2.7.1.47
   ATP + D-ribulose → ADP + proton + D-ribulose 5-phosphate(2-)  (cytosol)
   Genes: (WP_031605610.1 or SA42_RS18680) or (SA42_RS23240 or WP_024141138.1)

29. L-ribulokinase (L-ribulose), EC 2.7.1.16
   ATP + L-Ribulose → ADP + proton + L-Ribulose 5-phosphate  (cytosol)
   Genes: WP_031605610.1 or SA42_RS18680

30. Xylulokinase, EC 2.7.1.17
   ATP + D-xylulose → ADP + proton + D-xylulose 5-phosphate(2-)  (cytosol)
   Genes: SA42_RS23375